One subsystem of AGORA 1.03 Veillonella sp. 6_1_27, a genome-scale metabolic model of Veillonella sp. 6_1_27: 15 reactions and 12 genes.

- O-Acetyl-L-homoserine + Hydrogen sulfide -> acetate + H+ + L-homocysteine in the cytosol. O-acetylhomoserine (thiol)-lyase (EC 2.5.1.49), encoded by 450749.3.peg.1536.
- O-Acetyl-L-homoserine + Reduced thioredoxin + thiosulfate(2-) <-> acetate + H+ + L-homocysteine + Sulfite + Oxidized thioredoxin in the cytosol. O-Acetyl-L-homoserine acetate-lyase, encoded by 450749.3.peg.1536.
- O-Acetyl-L-serine + Reduced thioredoxin + thiosulfate(2-) <-> acetate + L-cysteine + H+ + Sulfite + Oxidized thioredoxin in the cytosol. cysteine synthase (Thiosulfate), encoded by 450749.3.peg.1158 or 450749.3.peg.1664.
- O-Acetyl-L-homoserine + L-cysteine -> acetate + L-cystathionine + H+ in the cytosol. O-Acetyl-L-homoserine succinate-lyase (adding cysteine) (EC 2.5.1.48), encoded by 450749.3.peg.1539.
- L-cysteine + O-Succinyl-L-homoserine <-> L-cystathionine + H+ + Succinate in the cytosol. O-succinylhomoserine lyase reversible, encoded by 450749.3.peg.1539.
- H2O + O-Succinyl-L-homoserine <-> 2-Oxobutanoate + H+ + Ammonium + Succinate in the cytosol. O-succinylhomoserine lyase (elimination), reversible (EC 2.5.1.48, 4.2.99.9, 4.3.1), encoded by 450749.3.peg.1539.
- S-Adenosyl-L-homocysteine + H2O <-> Adenosine + L-homocysteine in the cytosol. Adenosylhomocysteinase, encoded by 450749.3.peg.332.
- S-Adenosyl-L-methionine + L-homocysteine -> S-Adenosyl-L-homocysteine + H+ + L-methionine in the cytosol. homocysteine S-methyltransferase (EC 2.1.1, 2.1.1.10), encoded by 450749.3.peg.1448.
- ATP + H2O + L-methionine -> S-Adenosyl-L-methionine + phosphate + Diphosphate in the cytosol. Methionine Adenosyltransferase (EC 2.5.1.6), encoded by 450749.3.peg.232.
- 5-Methyltetrahydrofolate + L-homocysteine -> H+ + L-methionine + 5,6,7,8-Tetrahydrofolate in the cytosol. Methionine Synthase (EC 2.1.1.13), encoded by 450749.3.peg.855.
- L-homoserine + Succinyl-CoA -> CoA + O-Succinyl-L-homoserine in the cytosol. homoserine O-succinyltransferase (EC 2.3.1.46), encoded by 450749.3.peg.1537.
- Hydrogen sulfide + O-Succinyl-L-homoserine -> H+ + L-homocysteine + Succinate in the cytosol. O-succinylhomoserine lyase (H2S), irreversible (EC 2.5.1.-, 2.5.1.48), encoded by 450749.3.peg.1539.
- Acetyl-CoA + L-serine -> O-Acetyl-L-serine + CoA in the cytosol. Serine acetyltransferase (EC 2.3.1.30), encoded by 450749.3.peg.1663.
- O-Acetyl-L-serine + Hydrogen sulfide -> acetate + L-cysteine + H+ in the cytosol. cysteine synthase (EC 2.5.1.47, 2.5.1.65), encoded by 450749.3.peg.1158 or 450749.3.peg.1664.
- L-serine -> Ammonium + pyruvate in the cytosol. L-Serine Ammonia-Lyase Ec:4.3.1.17, encoded by 450749.3.peg.1210 and 450749.3.peg.1211.

Subsystem: Methionine and cysteine metabolism